Aminobenzoate degradation - Brucella sp. 09RB8471
KEGG pathway brj00627
Organism: Brucella sp. 09RB8471 (Prokaryotes > Bacteria > Alphaproteobacteria > Brucella)
Genes are placed on KEGG's reference pathway by orthology. The organism may not use every step.
Class: Metabolism > Xenobiotics biodegradation and metabolism

Reactions:
- Phenol => 4-Hydroxybenzoate. 4-Hydroxybenzoate <=> Phenol + CO2 (R01238, EC 4.1.1.61). Catalysed by flavin prenyltransferase: BKD03_04985.
- Crotonoyl-CoA => (S)-3-Hydroxybutanoyl-CoA. (S)-3-Hydroxybutanoyl-CoA <=> Crotonoyl-CoA + H2O (R03026, EC 4.2.1.17). Catalysed by enoyl-CoA hydratase: BKD03_05295, BKD03_10875.
- Benzamide => Benzoate. Benzamide + H2O <=> Benzoate + Ammonia (R05590, EC 3.5.1.4). Catalysed by amidase: BKD03_01270.
